Squalene and cholesterol synthesis in Escherichia coli KTE88
Subsystem of AGORA2 Escherichia coli KTE88, a genome-scale metabolic model of Escherichia coli KTE88, version 2.01. It holds 4 reactions and 8 genes.

1. Diphosphomevalonate Decarboxylase, Cytosol (DPMVDc)
   (R)-5-Diphosphomevalonate + ATP => ADP + CO2 + Isopentenyl diphosphate + phosphate  (cytosol)
   Genes: WP_000137670.1

2. Isopentenyl-Diphosphate D-Isomerase (IPDDI), EC 5.3.3.2
   Isopentenyl diphosphate <=> Dimethylallyl diphosphate  (cytosol)
   Genes: WP_001192798.1 or WGS_RS09820

3. (2E,6E)-farnesyl-diphosphate diphosphate-lyase(alpha-farnesene-forming) (FDPDPL)
   Farnesyl diphosphate <=> alpha-Farnesene + Diphosphate  (cytosol)
   Genes: WGS_RS12465 or WP_001297933.1

4. Mevalonate Kinase (ATP) Cytosol (MEVK1c)
   ATP + (R)-mevalonate => (R)-5-phosphonatomevalonate(3-) + ADP + H+  (cytosol)
   Genes: WP_001219314.1 or WP_000559088.1 or WGS_RS10450